updated_calvin_cycle (AzizBenA/iABA974_SoF1_GEM): Nucleotides and nucleic acids
Organism: an organism or community that the file does not name
5 reactions and 4 genes.
The model file names no subsystems; reactions are grouped by the subsystem or pathway that their identifiers have in BiGG, VMH, KEGG or MetaCyc, so a group may be only a fragment of its pathway.

reaction | equation | compartment | EC | gene rule | PMID
3  nucleotidase  3  cMP | 3 CMP + H2O <=> Cytidine + Phosphate | cytosol | 3.1.3.6 | AAFOLC_07175 | -
3  nucleotidase  guanosine 3  phosphate | Guanosine 3 phosphate + H2O <=> Guanosine + Phosphate | cytosol | 3.1.3.6 | AAFOLC_07175 | -
Deoxycytidine kinase | ATP + Deoxycytidine => ADP + DCMP + H+ | cytosol | 2.7.1.145, 2.7.1.213, 2.7.1.74 | - | -
Phosphoribosylformylglycinamidine synthase | ATP + N2-Formyl-N1-(5-phospho-D-ribosyl)glycinamide + L-Glutamine + H2O => ADP + 2-(Formamido)-N1-(5-phospho-D-ribosyl)acetamidine + L-Glutamate + H+ + Phosphate | cytosol | 6.3.5.3 | AAFOLC_14460 and AAFOLC_14465 | -
Uricase | 2 H2O + O2 + Urate => Allantoin + CO2 + Hydrogen peroxide | cytosol | 1.7.3.3 | AAFOLC_18140 | -

Genes: AAFOLC_07175, AAFOLC_14460, AAFOLC_14465, AAFOLC_18140